Arginine and proline metabolism in Halanaerobium sp. (strain sapolanicus)
Subsystem of Path2Models BMID000000141794, a genome-scale metabolic model of Halanaerobium sp. (strain sapolanicus). It holds 36 reactions and 47 genes.
The model assigns no subsystems; reactions are grouped by the KEGG pathway of their KEGG reaction, so a group may be only a fragment of its pathway. Arrows are two-way because the pipeline did not curate directions.

reaction | equation | compartment | EC | gene rule | PMID
MNXR32767_i: L-Glutamate:ammonia ligase (ADP-forming) | H(+) + L-glutamine zwitterion + ADP + phosphate <-> NH4(+) + ATP + L-glutamate | intracellular | 6.3.1.2 | Halsa_0204 or Halsa_1146 or Halsa_2001 or MetaCyc_GHYV_1159_MONOMER or MetaCyc_GHYV_2066_MONOMER | -
MNXR33333_i: L-Glutamate:NADP+ oxidoreductase (deaminating) | H2O + NADP(+) + L-glutamate <-> H(+) + NH4(+) + 2-oxoglutarate + NADPH | intracellular | 1.4.1.13, 1.4.1.2, 1.4.1.3, 1.4.1.4 | Halsa_1217 or Halsa_0512 or Halsa_1394 or Halsa_1396 or MetaCyc_GHYV_518_MONOMER or MetaCyc_GHYV_1414_MONOMER or MetaCyc_GHYV_1230_MONOMER | -
MNXR30610_i: N2-Acetyl-L-ornithine:2-oxoglutarate aminotransferase | 2-oxoglutarate + N(2)-acetyl-L-ornithine zwitterion <-> 2-acetamido-5-oxopentanoate + L-glutamate | intracellular | 2.6.1.11 | Halsa_0763 or MetaCyc_GHYV_767_MONOMER | -
MNXR571_i: N-acetyl-L-glutamate-5-semialdehyde:NADP+ 5-oxidoreductase (phosphrylating) | H(+) + N-acetyl-L-gamma-glutamyl phosphate(3-) + NADPH <-> 2-acetamido-5-oxopentanoate + NADP(+) + phosphate | intracellular | 1.2.1.38 | Halsa_0761 or MetaCyc_GHYV_765_MONOMER | -
MNXR55820_i: L-Proline:NADP+ 5-oxidoreductase | 2 H(+) + (S)-1-pyrroline-5-carboxylate + NADPH <-> L-proline + NADP(+) | intracellular | 1.5.1.2 | Halsa_1858 or MetaCyc_GHYV_1901_MONOMER | -
MNXR3012_i: trans-4-Hydroxy-L-proline:NADP+ 5-oxidoreductase | H(+) + H(+) + NADPH + 1-pyrroline-3-hydroxy-5-carboxylate <-> NADP(+) + trans-4-hydroxy-L-proline zwitterion | intracellular | 1.5.1.12, 1.5.1.2 | Halsa_1858 | -
MNXR3011_i: trans-4-Hydroxy-L-proline:NAD+ 5-oxidoreductase | H(+) + H(+) + NADH(2-) + 1-pyrroline-3-hydroxy-5-carboxylate <-> NAD(+) + trans-4-hydroxy-L-proline zwitterion | intracellular | 1.5.1.12, 1.5.1.2 | Halsa_1858 | -
MNXR59472_i: trans-4-Hydroxy-L-proline:(acceptor) oxidoreductase | H(+) + FADH2 + 1-pyrroline-3-hydroxy-5-carboxylate <-> trans-4-hydroxy-L-proline zwitterion + FAD | intracellular | 1.5.-.-, 1.5.1.12, 1.5.99.8 | Halsa_1858 | -
MNXR4062_i: L-Proline:NAD+ 5-oxidoreductase | H(+) + H(+) + NADH(2-) + (S)-1-pyrroline-5-carboxylate <-> L-proline + NAD(+) | intracellular | 1.5.1.2, 1.5.99.8 | Halsa_1858 | -
MNXR32818_i: L-glutamate:NAD+ oxidoreductase (deaminating) | H2O + NAD(+) + L-glutamate <-> H(+) + NADH(2-) + NH4(+) + 2-oxoglutarate | intracellular | 1.4.1.2, 1.4.1.3, 1.4.1.4 | Halsa_1217 or Halsa_0512 or Halsa_1394 or Halsa_1396 | -
MNXR59766_i: L-erythro-4-hydroxyglutamate:2-oxoglutarate aminotransferase | 2-oxoglutarate + 4-hydroxy-L-glutamate(1-) <-> L-glutamate + D-4-hydroxy-2-oxoglutarate | intracellular | 2.6.1.1, 2.6.1.23 | Halsa_1396 | -
MNXR56317_i: D-4-Hydroxy-2-oxoglutarate glyoxylate-lyase | pyruvate + glyoxylate <-> D-4-hydroxy-2-oxoglutarate | intracellular | 4.1.1.3, 4.1.2.14, 4.1.3.16 | Halsa_2067 or Halsa_0024 | -
MNXR59767_i: D-Aspartate:2-oxoglutarate aminotransferase | 4-hydroxy-L-glutamate(1-) + oxaloacetate <-> D-4-hydroxy-2-oxoglutarate + D-aspartate(1-) | intracellular | 2.6.1.21 | Halsa_1396 | -
MNXR32778_i: ATP:L-glutamate 5-phosphotransferase | ATP + L-glutamate <-> L-gamma-glutamyl phosphate(2-) + ADP | intracellular | 2.7.2.11 | Halsa_1860 or MetaCyc_GHYV_966_MONOMER or MetaCyc_GHYV_1903_MONOMER | -
MNXR2454_i: L-glutamate-5-semialdehyde:NADP+ 5-oxidoreductase (phosphorylating) | H(+) + L-gamma-glutamyl phosphate(2-) + NADPH <-> L-glutamic 5-semialdehyde zwitterion + NADP(+) + phosphate | intracellular | 1.2.1.41 | Halsa_1859 or MetaCyc_GHYV_1902_MONOMER | -
MNXR2453_i: R03314 | H(+) + H2O + (S)-1-pyrroline-5-carboxylate <-> L-glutamic 5-semialdehyde zwitterion | intracellular | - | - | -
MNXR2598_i: R07418 | 2 H(+) + 4-(L-gamma-glutamylamino)butanoate + NADPH <-> gamma-glutamyl-gamma-aminobutyraldehyde + H2O + NADP(+) | intracellular | 1.2.1.- | - | -
MNXR2613_i: R07415 | gamma-L-glutamylputrescinium(1+) + H2O + dioxygen <-> gamma-glutamyl-gamma-aminobutyraldehyde + NH4(+) + hydrogen peroxide | intracellular | 1.4.3.- | MetaCyc_GHYV_219_MONOMER | -
MNXR55041_i: 4-Guanidinobutanamide amidohydrolase | H2O + 4-guanidiniumylbutanamide(1+) <-> 4-guanidinobutanoic acid zwitterion + NH4(+) | intracellular | 3.5.1.4 | Halsa_2120 or MetaCyc_GHYV_1876_MONOMER | -
MNXR32746_i: L-Glutamine amidohydrolase | H2O + L-glutamine zwitterion <-> NH4(+) + L-glutamate | intracellular | 1.4.1.13, 1.4.7.1, 3.5.1.2, 3.5.1.38, 4.3.3.6, 6.3.5.4, 6.3.5.5 | Halsa_0204 or Halsa_1146 or Halsa_2001 or MetaCyc_GHYV_208_MONOMER or MetaCyc_GHYV_215_MONOMER or MetaCyc_GHYV_518_MONOMER or MetaCyc_GHYV_1414_MONOMER or MetaCyc_GHYV_1808_MONOMER or MetaCyc_GHYV_1809_MONOMER or MetaCyc_GHYV_517_MONOMER | -
MNXR33952_i: glutamate putrescine ligase | H(+) + gamma-L-glutamylputrescinium(1+) + ADP + phosphate <-> putrescine + ATP + L-glutamate | intracellular | 6.3.1.11 | MetaCyc_GHYV_212_MONOMER | -
MNXR30582_i: acetyl-CoA:L-glutamate N-acetyltransferase | H(+) + CoA + N-acetyl-L-glutamate(2-) <-> acetyl-CoA(4-) + L-glutamate | intracellular | 2.1.4.1, 2.3.1.1 | MetaCyc_GHYV_738_MONOMER | -
MNXR31549_i: 4-(Glutamylamino)butanoate amidohydrolase | 4-(L-gamma-glutamylamino)butanoate + H2O <-> 4-aminobutanoate + L-glutamate | intracellular | 3.5.1.94 | MetaCyc_GHYV_2294_MONOMER | -
MNXR1064_i: ATP:carbamate phosphotransferase | 2 H(+) + carbamoyl phosphate(2-) + ADP <-> CO(2) + NH4(+) + ATP | intracellular | 2.7.2.2 | - | -
MNXR6370_i: Carbon-dioxide:ammonia ligase (ADP-forming,carbamate-phosphorylating) | 3 H(+) + carbamoyl phosphate(2-) + 2 ADP + phosphate <-> CO(2) + NH4(+) + H2O + 2 ATP | intracellular | 6.3.4.16 | MetaCyc_GHYV_208_MONOMER or MetaCyc_GHYV_1808_MONOMER or MetaCyc_GHYV_1809_MONOMER | -
MNXR55775_i: N-(omega)-Hydroxyarginine,NADPH:oxygen oxidoreductase (nitric-oxide-forming) | H(+) + 2 H2O + 2 L-citrulline zwitterion + 2 nitric oxide + NADP(+) <-> 2 H(+) + 2 N(omega)-hydroxyarginine + 2 dioxygen + NADPH | intracellular | 1.14.13.165, 1.14.13.39 | MetaCyc_GHYV_1624_MONOMER | -
MNXR55774_i: L-Arginine,NADPH:oxygen oxidoreductase (N-(omega)-hydroxyarginine-forming) | H(+) + dioxygen + NADPH + L-argininium(1+) <-> H(+) + N(omega)-hydroxyarginine + H2O + NADP(+) | intracellular | 1.14.13.165, 1.14.13.39 | MetaCyc_GHYV_1624_MONOMER | -
MNXR7577_i: L-Arginine,NADPH:oxygen oxidoreductase (nitric-oxide-forming) | 4 H2O + 2 L-citrulline zwitterion + 2 nitric oxide + 3 NADP(+) <-> H(+) + 4 dioxygen + 3 NADPH + 2 L-argininium(1+) | intracellular | 1.14.13.165, 1.14.13.39 | MetaCyc_GHYV_1624_MONOMER | -
MNXR782_i: 2-(Nomega-L-arginino)succinate arginine-lyase (fumarate-forming) | L-argininium(1+) + fumarate(2-) <-> (N(omega)-L-arginino)succinate(1-) | intracellular | 4.3.2.1 | Halsa_0734 or MetaCyc_GHYV_738_MONOMER | -
MNXR783_i: L-Citrulline:L-aspartate ligase (AMP-forming) | H(+) + diphosphate(3-) + AMP + (N(omega)-L-arginino)succinate(1-) <-> L-citrulline zwitterion + ATP + L-aspartate(1-) | intracellular | 6.3.4.5 | Halsa_0733 or MetaCyc_GHYV_737_MONOMER | -
MNXR3940_i: Carbamoyl-phosphate:L-ornithine carbamoyltransferase | H(+) + L-citrulline zwitterion + phosphate <-> L-ornithinium(1+) + carbamoyl phosphate(2-) | intracellular | 2.1.3.3 | Halsa_1700 or MetaCyc_GHYV_1741_MONOMER or MetaCyc_GHYV_2175_MONOMER | -
MNXR437_i: N2-Acetyl-L-ornithine amidohydrolase | H2O + N(2)-acetyl-L-ornithine zwitterion <-> L-ornithinium(1+) + acetate | intracellular | 3.5.1.14, 3.5.1.16 | MetaCyc_GHYV_1971_MONOMER | -
MNXR3689_i: N4-Acetylaminobutanal:NAD+ oxidoreductase | 2 H(+) + NADH(2-) + 4-acetamidobutanoate <-> 4-acetamidobutanal + H2O + NAD(+) | intracellular | 1.2.1.3 | MetaCyc_GHYV_1009_MONOMER | -
MNXR4831_i: N-succinyl-L-glutamate 5-semialdehyde:NAD+ oxidoreductase | 2 H(+) + NADH(2-) + N-(3-carboxylatopropanoyl)-L-glutamate(3-) <-> N-succinyl-L-glutamic 5-semialdehyde(2-) + H2O + NAD(+) | intracellular | 1.2.1.71 | MetaCyc_GHYV_1009_MONOMER | -
MNXR56693_i: L-proline:(acceptor) oxidoreductase | H(+) + AH2 + (S)-1-pyrroline-5-carboxylate <-> L-proline + an oxidized electron acceptor | intracellular | 1.5.99.8 | Halsa_1858 | -
MNXR382_i: ATP:N-acetyl-L-glutamate 5-phosphotransferase | ATP + N-acetyl-L-glutamate(2-) <-> N-acetyl-L-gamma-glutamyl phosphate(3-) + ADP | intracellular | 2.7.2.8 | Halsa_0762 or MetaCyc_GHYV_766_MONOMER | -